Pentose and glucuronate interconversions in Beutenbergia cavernae DSM 12333
Subsystem of KBase model GCF_000023105.1, a genome-scale metabolic model of Beutenbergia cavernae DSM 12333. It holds 15 reactions and 18 genes.
The model file names no subsystems; reactions are grouped by the subsystem or pathway that their identifiers have in BiGG, VMH, KEGG or MetaCyc, so a group may be only a fragment of its pathway.

reaction | equation | compartment | EC | gene rule | PMID
rxn01114_c0: ATP:D-ribulose 5-phosphotransferase | ATP + D-Ribulose <=> ADP + H+ + D-Ribulose5-phosphate | cytosol | 2.7.1.16, 2.7.1.47 | BCAV_RS16490 and BCAV_RS07600 | -
rxn01044_c0: D-xylose aldose-ketose-isomerase | Xylose <=> D-Lyxulose | cytosol | 5.3.1.5 | BCAV_RS16655 | -
rxn01199_c0: ATP:D-xylulose 5-phosphotransferase | ATP + D-Lyxulose <=> ADP + H+ + D-Xylulose5-phosphate | cytosol | 2.7.1.17 | BCAV_RS16650 | -
rxn04082_c0: L-ribulose-5-phosphate 4-epimerase | L-ribulose-5-phosphate <=> D-Xylulose5-phosphate | cytosol | 5.1.3.4 | BCAV_RS16485 | -
rxn00213_c0: UTP:alpha-D-glucose-1-phosphate uridylyltransferase | UTP + Glucose-1-phosphate <=> PPi + UDP-glucose | cytosol | 2.7.7.9 | BCAV_RS10635 | -
rxn01457_c0: D-Galacturonate aldose-ketose-isomerase | D-Galacturonate <=> D-Tagaturonate | cytosol | 5.3.1.12 | BCAV_RS16680 | -
rxn00196_c0: 2,5-dioxopentanoate:NADP+ 5-oxidoreductase | H2O + NADP + 2,5-Dioxopentanoate => NADPH + 2-Oxoglutarate + 2 H+ | cytosol | 1.2.1.26, 1.2.1.3 | BCAV_RS03940 | -
rxn01390_c0: ATP:L-xylulose 1-phosphotransferase | ATP + L-Lyxulose <=> ADP + H+ + L-Xylulose 1-phosphate | cytosol | 2.7.1.5 | BCAV_RS18275 | -
rxn01751_c0: D-Xylonolactone lactonohydrolase | H2O + D-Xylonolactone => H+ + D-Xylonate | cytosol | 3.1.1.68 | BCAV_RS07310 | -
rxn01775_c0: D-Mannonate:NAD+ 5-oxidoreductase | NAD + D-Mannonate <=> NADH + H+ + D-Fructuronate | cytosol | 1.1.1.57 | BCAV_RS03035 and BCAV_RS16705 | -
rxn01080_c0: D-glucuronate aldose-ketose-isomerase | Glucuronate <=> D-Fructuronate | cytosol | 5.3.1.12 | BCAV_RS16680 | -
rxn01291_c0: L-Arabitol:NADP+ 1-oxidoreductase | NADP + L-Lyxitol <=> NADPH + H+ + L-Arabinose | cytosol | 1.1.1.21 | BCAV_RS14400 and BCAV_RS07750 and BCAV_RS12990 and BCAV_RS20770 | -
rxn01292_c0: L-Arabinose aldose-ketose-isomerase | L-Arabinose <=> L-Ribulose | cytosol | 5.3.1.4 | BCAV_RS16480 | -
rxn01763_c0: ATP:L-ribulose 5-phosphotransferase | ATP + L-Ribulose <=> ADP + H+ + L-ribulose-5-phosphate | cytosol | 2.7.1.16 | BCAV_RS16490 and BCAV_RS07600 | -
rxn03885_c0: D-mannonate hydro-lyase | D-Mannonate => H2O + 2-keto-3-deoxygluconate | cytosol | 4.2.1.8 | BCAV_RS18740 | -

Genes: BCAV_RS16650, BCAV_RS16485, BCAV_RS16490, BCAV_RS07600, BCAV_RS16480, BCAV_RS16655, BCAV_RS10635, BCAV_RS16680, BCAV_RS03940, BCAV_RS18275, BCAV_RS07310, BCAV_RS03035, BCAV_RS16705, BCAV_RS14400, BCAV_RS07750, BCAV_RS12990, BCAV_RS20770, BCAV_RS18740